One subsystem of Agrobacterium tumefaciens str. C58 SEED model (migp11/consistency-analysis), a genome-scale metabolic model of Agrobacterium fabrum str. C58: 20 reactions and 23 genes.

1. O-Acetyl-L-homoserine acetate-lyase (adding methanethiol), EC 2.5.1.49
   H2S2O3 + O-Acetyl-L-homoserine + trdrd <-> Acetate + Sulfite + Homocysteine + trdox  (cytosol)
   Genes: (peg.1266) or (peg.695 and peg.696)

2. O-Acetyl-L-homoserine succinate-lyase (adding cysteine), EC 2.5.1.49
   L-Cysteine + O-Acetyl-L-homoserine <-> Acetate + H+ + Cystathionine  (cytosol)
   Genes: (peg.3094) or (peg.3136)

3. cysteine synthase (Thiosulfate), EC 4.2.99.8
   H2S2O3 + O-Acetyl-L-serine + trdrd <-> Acetate + Sulfite + L-Cysteine + trdox  (cytosol)
   Genes: peg.764

4. O-Succinyl-L-homoserine succinate-lyase (adding cysteine), EC 2.5.1.48
   Succinate + H+ + Cystathionine <-> L-Cysteine + O-Succinyl-L-homoserine  (cytosol)
   Genes: (peg.3094) or (peg.3136)

5. O-Succinyl-L-homoserine succinate-lyase (adding cysteine), EC 2.5.1.48
   H2O + O-Succinyl-L-homoserine -> NH3 + Succinate + H+ + 2-Oxobutyrate  (cytosol)
   Genes: (peg.3094) or (peg.3136)

6. O-Succinyl-L-homoserine succinate-lyase (adding cysteine), EC 2.5.1.48
   H2S + O-Succinyl-L-homoserine <-> Succinate + H+ + Homocysteine  (cytosol)
   Genes: (peg.1266) or (peg.695 and peg.696)

7. 5-Methyltetrahydropteroyltri-L-glutamate:L-homocysteine, EC 2.1.1.14
   Homocysteine + 5-Methyltetrahydropteroyltri-L-glutamate <-> 2-Amino-4-(methylthio)butyric acid + Tetrahydropteroyltri-L-glutamate  (cytosol)
   Genes: peg.3111

8. ATP:L-methione S-adenosyltransferase, EC 2.5.1.6
   H2O + ATP + 2-Amino-4-(methylthio)butyric acid -> Phosphate + PPi + S-Adenosyl-L-methionine  (cytosol)
   Genes: peg.815

9. 5-Methyltetrahydrofolate:L-homocysteine S-methyltransferase, EC 2.1.1.13
   Homocysteine + 5-Methyltetrahydrofolate <-> 2-Amino-4-(methylthio)butyric acid + Tetrahydrofolate  (cytosol)
   Genes: peg.12

10. S-Adenosyl-L-homocysteine hydrolase, EC 3.3.1.1
   H2O + S-Adenosyl-homocysteine <-> Homocysteine + Adenosine  (cytosol)
   Genes: peg.639

11. Cystathionine L-homocysteine-lyase (deaminating), EC 4.4.1.8
   H2O + Cystathionine -> NH3 + Pyruvate + Homocysteine  (cytosol)
   Genes: peg.2626

12. 5-methyltetrahydrofolate:NAD+ oxidoreductase, EC 1.5.1.20
   NAD + 5-Methyltetrahydrofolate <-> NADH + H+ + 5-10-Methylenetetrahydrofolate  (cytosol)
   Genes: (peg.126) or (peg.1825) or (peg.490)

13. 5-methyltetrahydrofolate:NADP+ oxidoreductase, EC 1.5.1.20
   NADP + 5-Methyltetrahydrofolate <-> NADPH + H+ + 5-10-Methylenetetrahydrofolate  (cytosol)
   Genes: (peg.126) or (peg.1825) or (peg.490)

14. L-Homoserine:NADP+ oxidoreductase, EC 1.1.1.3
   NADP + L-Homoserine <-> NADPH + H+ + L-Aspartate4-semialdehyde  (cytosol)
   Genes: (peg.2637) or (peg.3077)

15. O-Acetyl-L-homoserine acetate-lyase (adding methanethiol), EC 2.5.1.49
   H2S + O-Acetyl-L-homoserine -> Acetate + H+ + Homocysteine  (cytosol)
   Genes: (peg.1266) or (peg.695 and peg.696)

16. serine O-acetyltransferase, EC 2.3.1.30
   Acetyl-CoA + DL-Serine_C3H7NO3 -> CoA + O-Acetyl-L-serine  (cytosol)
   Genes: (peg.2616) or (peg.2622)

17. O3-Acetyl-L-serine acetate-lyase (adding hydrogen sulfide), EC 2.5.1.47
   H2S + O-Acetyl-L-serine -> Acetate + H+ + L-Cysteine  (cytosol)
   Genes: (peg.764) or (peg.664)

18. ATP:L-homoserine O-phosphotransferase, EC 2.7.1.39
   ATP + L-Homoserine <-> ADP + O-Phospho-L-homoserine  (cytosol)
   Genes: (peg.1139) or (peg.4735)

19. S-Adenosyl-L-homocysteine homocysteinylribohydrolase, EC 3.2.2.9
   H2O + S-Adenosyl-homocysteine <-> Adenine + S-Ribosylhomocysteine  (cytosol)
   Genes: peg.735

20. Succinyl-CoA:L-homoserine O-succinyltransferase, EC 2.3.1.46
   Succinyl-CoA + L-Homoserine -> CoA + O-Succinyl-L-homoserine  (cytosol)
   Genes: peg.2007

Genes: peg.1266, peg.695, peg.696, peg.126, peg.1825, peg.490, peg.3111, peg.2637, peg.3077, peg.3094, peg.3136, peg.2616, peg.2622, peg.764, peg.664, peg.1139, peg.4735, peg.2626, peg.735, peg.815, peg.639, peg.12, peg.2007

Subsystem: Methionine Biosynthesis